Model Exported from COBRA Toolbox (emilpaulitz/PCM): MetaCyc:superoxide radicals degradation
Organism: an organism or community that the file does not name
3 reactions and 1 gene.

- 2 Hydrogen peroxide + 0.448643 prot_standard → 2 H2O, water + O2, oxygen in the chloroplast. hydrogen-peroxide:hydrogen-peroxide oxidoreductase (EC 1.11.1.21, 1.11.1.6), no gene assigned. Rhea 20309, 20310; KEGG R00009; MetaNetX MNXR96455. Imported from aragem model, gpr from Uniprot
- O2, oxygen + Hydrogen peroxide + 5.09417e-05 prot_G00615 → 2 H+, proton + 2 Superoxide in the chloroplast. superoxide:superoxide oxidoreductase (reversible) (EC 1.15.1.1), encoded by ATCol_0_2G33240. Rhea 20696, 20697; KEGG R00275; MetaNetX MNXR191196.
- 2 H+, proton + 2 Superoxide + 5.09417e-05 prot_G00615 → O2, oxygen + Hydrogen peroxide in the chloroplast. superoxide:superoxide oxidoreductase (EC 1.15.1.1), encoded by ATCol_0_2G33240. Rhea 20696, 20697; KEGG R00275; MetaNetX MNXR191196.